One subsystem of KBase model GCF_000376645.1, a genome-scale metabolic model of Mannheimia haemolytica M42548: 18 reactions and 18 genes.
The model file names no subsystems; reactions are grouped by the subsystem or pathway that their identifiers have in BiGG, VMH, KEGG or MetaCyc, so a group may be only a fragment of its pathway.

1. rxn03397_c0, EC 2.1.1.201
   S-Adenosyl-L-methionine + 2-Octaprenyl-6-methoxy-1,4-benzoquinone -> S-Adenosyl-homocysteine + H+ + 2-Octaprenyl-3-methyl-6-methoxy-1,4-benzoquinone  (cytosol)
   Genes: MHH_RS19845

2. 3-demethylubiquinone-9 3-o-methyltransferase, EC 2.1.1.64
   S-Adenosyl-L-methionine + 2-Octaprenyl-3-methyl-5-hydroxy-6-methoxy-1,4-benzoquinone <-> S-Adenosyl-homocysteine + H+ + Ubiquinone-8  (cytosol)
   Genes: MHH_RS20140

3. S-adenosyl-L-methionine:3-(all-trans-octaprenyl)benzene-1,2-diol 2-O-methyltransferase, EC 2.1.1.222
   S-Adenosyl-L-methionine + 2-Octaprenyl-6-hydroxyphenol <-> S-Adenosyl-homocysteine + H+ + 2-Octaprenyl-6-methoxyphenol  (cytosol)
   Genes: MHH_RS20140

4. 2-Octaprenyl-3-methyl-6-methoxy-1,4-benzoquinone ,NADPH2:oxygen oxidoreductase, EC 1.14.13.-
   NADPH + O2 + H+ + 2-Octaprenyl-3-methyl-6-methoxy-1,4-benzoquinone -> H2O + NADP + 2-Octaprenyl-3-methyl-5-hydroxy-6-methoxy-1,4-benzoquinone  (cytosol)
   Genes: MHH_RS17805

5. L-Tyrosine:2-oxoglutarate aminotransferase, EC 2.6.1.1, 2.6.1.5, 2.6.1.57
   2-Oxoglutarate + L-Tyrosine <-> L-Glutamate + p-hydroxyphenylpyruvate  (cytosol)
   Genes: (MHH_RS26720 and MHH_RS23555) or (MHH_RS14510 and MHH_RS24405)

6. chorismate pyruvate-lyase (4-hydroxybenzoate-forming), EC 4.1.3.40
   Chorismate -> Pyruvate + 4-Hydroxybenzoate  (cytosol)
   Genes: MHH_RS16385

7. solanesyl-diphosphate:4-hydroxybenzoate nonaprenyltransferase, EC 2.5.1.39
   4-Hydroxybenzoate + Solanesyl diphosphate <-> PPi + H+ + Nonaprenyl-4-hydroxybenzoate  (cytosol)
   Genes: MHH_RS25330

8. all-trans-octaprenyl-diphosphate:4-hydroxybenzoate 3-octaprenyltransferase, EC 2.5.1.-, 2.5.1.39
   4-Hydroxybenzoate + Farnesylfarnesylgeraniol -> PPi + H+ + 3-Octaprenyl-4-hydroxybenzoate  (cytosol)
   Genes: MHH_RS25330

9. 3-octaprenyl-4-hydroxybenzoate carboxy-lyase, EC 4.1.1.-
   H+ + 3-Octaprenyl-4-hydroxybenzoate -> CO2 + 2-Octaprenylphenol  (cytosol)
   Genes: MHH_RS14205 or MHH_RS24205

10. rxn03394, EC 1.14.13.-
   NADPH + O2 + H+ + 2-Octaprenylphenol -> H2O + NADP + 2-Octaprenyl-6-hydroxyphenol  (cytosol)
   Genes: MHH_RS14860

11. rxn04674, EC 2.1.1.163
   S-Adenosyl-L-methionine + Demethylphylloquinone -> S-Adenosyl-homocysteine + H+ + Vitamin K1  (cytosol)
   Genes: MHH_RS19845

12. Chorismate hydroxymutase, EC 5.4.4.2, 5.4.99.6
   Chorismate <-> Isochorismate  (cytosol)
   Genes: MHH_RS26725

13. 2-succinyl-5-enolpyruvyl-6-hydroxy-3-cyclohexene-1-carboxylate synthase, EC 2.2.1.9
   2-Oxoglutarate + H+ + Isochorismate -> CO2 + 2-Succinyl-5-enolpyruvyl-6-hydroxy-3-cyclohexene-1-carboxylate  (cytosol)
   Genes: MHH_RS17910

14. 2-succinyl-6-hydroxy-2,4-cyclohexadiene-1-carboxylate synthase, EC 4.2.99.20
   2-Succinyl-5-enolpyruvyl-6-hydroxy-3-cyclohexene-1-carboxylate -> Pyruvate + SHCHC  (cytosol)
   Genes: MHH_RS17905

15. (1R,6R)-6-hydroxy-2-succinylcyclohexa-2,4-diene-1-carboxylate hydrolyase (2-succinylbenzoate-forming), EC 4.2.1.113
   SHCHC -> H2O + Succinylbenzoate  (cytosol)
   Genes: MHH_RS20580

16. O-Succinylbenzoate:CoA ligase (AMP-forming), EC 6.2.1.26
   ATP + CoA + Succinylbenzoate -> PPi + AMP + H+ + Succinylbenzoyl-CoA  (cytosol)
   Genes: MHH_RS25235

17. O-Succinylbenzoyl-CoA 1,4-dihydroxy-2-naphthoate-lyase, EC 4.1.3.36
   Succinylbenzoyl-CoA -> CoA + 1-4-Dihydroxy-2-naphthoate  (cytosol)
   Genes: MHH_RS14895

18. 4-(2-carboxyphenyl)-4-oxobutanoyl-CoA dehydratase (cyclizing), EC 4.1.3.36
   H+ + Succinylbenzoyl-CoA -> H2O + 1,4-Dihydroxy-2-naphthoyl-CoA  (cytosol)
   Genes: MHH_RS14895

Subsystem: Ubiquinone and other terpenoid-quinone biosynthesis